Exchange and demand reactions in Sphingomonas sp. Leaf17
Subsystem of Sphingomonas_sp__Leaf17_SEED_model (roschlec/phdproject), a genome-scale metabolic model of Sphingomonas sp. Leaf17. It holds 80 reactions.

Boundary reactions, extracellular_0, both ways: H+; Fumarate; Nitrite; Succinate; L-alanylglycine; ala-L-Thr-L; PPi; ala-L-glu-L; Salicin; Cbl; GLUM; D-Fructose; H2O; L-Glutamate; Na+; Ca2+; L-Arabinose; D-Mannitol; Cys-Gly; NH3; Fe2+; Maltose; Gly-Met; Phosphate; Zn2+; ala-L-asp-L; Sucrose; Dulcose; Gly-Phe; Xylose; N-Acetyl-D-glucosamine; Gly-Cys; Ursin; Glucuronate; Gly-Gln; Sorbitol; Vitamin B12r; D-Galacturonate; Galactose; Mg; K+; D-Mannose; Arsenate; BET; Gly-Tyr; fe3; L-Proline; Mn2+; Co2+; Cl-; Ala-Leu; Cd2+; gly-asp-L; D-Glucose; Nitrate; TRHL; gly-pro-L; Sulfate; Gly-Leu; O2; Vitamin B12; gly-glu-L; Ala-Gln; Arsenite; met-L-ala-L; gly-asn-L; Ala-His; L-Rhamnose; L-Malate; CO2; Thiamine phosphate; ocdca; meso-2,6-Diaminopimelate; Menaquinone 7; Myristic acid; Cu2+; Spermidine; L-Lysine.

Boundary reactions, cytosol_0, both ways: glycogen(n-1); Biomass.